A KEGG organism pathway
Organism: Candidatus Karelsulcia muelleri TETUND (Prokaryotes > Bacteria > Bacteroidota > Karelsulcia)
Genes are placed on KEGG's reference pathway by orthology. The organism may not use every step.

Reaction sequence 1 (genes listed for only part of it)
1. L-Glutamate => N-Acetyl-L-glutamate. Reaction R00259. No gene is listed for this step.
2. N-Acetyl-L-glutamate => N-Acetyl-L-glutamate 5-phosphate. ATP + N-Acetyl-L-glutamate <=> ADP + N-Acetyl-L-glutamate 5-phosphate (R02649, EC 2.7.2.8). Catalysed by acetylglutamate kinase: argB (SMTETUND_122).
3. N-Acetyl-L-glutamate 5-phosphate => N-Acetyl-L-glutamate 5-semialdehyde. N-Acetyl-L-glutamate 5-semialdehyde + Orthophosphate + NADP+ <=> N-Acetyl-L-glutamate 5-phosphate + NADPH + H+ (R03443, EC 1.2.1.38). Catalysed by N-acetyl-gamma-glutamyl-phosphate reductase: argC (SMTETUND_117).
4. N-Acetyl-L-glutamate 5-semialdehyde => N-Acetylornithine. N-Acetylornithine + 2-Oxoglutarate <=> N-Acetyl-L-glutamate 5-semialdehyde + L-Glutamate (R02283, EC 2.6.1.11). Catalysed by acetylornithine/N-succinyldiaminopimelate aminotransferase: argD (SMTETUND_118).
5. N-Acetylornithine => L-Ornithine. Reaction R00669 or R02282. No gene is listed for this step.

Further reactions
  N-(L-Arginino)succinate => L-Arginine + Fumarate. N-(L-Arginino)succinate <=> Fumarate + L-Arginine (R01086, EC 4.3.2.1). Catalysed by argininosuccinate lyase: argH (SMTETUND_267).
  L-Glutamine => Carbamoyl phosphate. 2 ATP + L-Glutamine + HCO3- + H2O <=> 2 ADP + Orthophosphate + L-Glutamate + Carbamoyl phosphate (R00575, EC 6.3.5.5). Catalysed by carbamoyl-phosphate synthase large subunit: carB (SMTETUND_120); carbamoyl-phosphate synthase small subunit: carA (SMTETUND_119).
  L-Glutamine => Ammonia. L-Glutamine + H2O <=> L-Glutamate + Ammonia (R00256, EC 6.3.5.5). Catalysed by carbamoyl-phosphate synthase large subunit: carB; carbamoyl-phosphate synthase small subunit: carA.
  2-Oxoglutarate => L-Glutamate. L-Aspartate + 2-Oxoglutarate <=> Oxaloacetate + L-Glutamate (R00355, EC 2.6.1.1). Catalysed by aspartate aminotransferase: aspC (SMTETUND_220).

Name of this pathway: Arginine biosynthesis - Candidatus Karelsulcia muelleri TETUND
KEGG pathway smue00220
Class: Metabolism > Amino acid metabolism
